AGORA 1.03 Microbacterium oleivorans NBRC 103075: Purine synthesis
Organism: Microbacterium oleivorans NBRC 103075
11 reactions and 14 genes.

reaction | equation | compartment | EC | gene rule | PMID
ADSL1r: adenylsuccinate lyase | N6-(1,2-Dicarboxyethyl)-AMP ⇌ AMP + Fumarate | cytosol | 4.3.2.2 | g.241914.CDS.954 or g.241914.CDS.954 | -
ADSL2r: adenylosuccinate lyase | (S)-2-[5-Amino-1-(5-phospho-D-ribosyl)imidazole-4-carboxamido]succinate ⇌ 5-Amino-1-(5-Phospho-D-ribosyl)imidazole-4-carboxamide + Fumarate | cytosol | 4.3.2.2 | g.241914.CDS.954 or g.241914.CDS.954 | -
AICART: Phosphoribosylaminoimidazolecarboxamide Formyltransferase | 10-Formyltetrahydrofolate + 5-Amino-1-(5-Phospho-D-ribosyl)imidazole-4-carboxamide ⇌ 5-Formamido-1-(5-phospho-D-ribosyl)imidazole-4-carboxamide + 5,6,7,8-Tetrahydrofolate | cytosol | 2.1.2.3 | g.241914.CDS.2071 and g.241914.CDS.2071 | -
IMPC: IMP Cyclohydrolase | H2O + IMP ⇌ 5-Formamido-1-(5-phospho-D-ribosyl)imidazole-4-carboxamide | cytosol | 2.1.2.3, 3.5.4.10 | g.241914.CDS.2071 and g.241914.CDS.2071 | -
GLUPRT: Glutamine Phosphoribosyldiphosphate Amidotransferase | L-glutamine + H2O + 5-Phospho-alpha-D-ribose 1-diphosphate → L-glutamate(1-) + Diphosphate + 5-Phospho-beta-D-ribosylamine | cytosol | 2.4.2.14 | g.241914.CDS.1820 or g.241914.CDS.243 | -
PRAGS: phosphoribosylglycinamide synthetase | ATP + Glycine + 5-Phospho-beta-D-ribosylamine → ADP + N1-(5-Phospho-D-ribosyl)glycinamide + H+ + phosphate | cytosol | - | g.241914.CDS.1206 | -
GARFTi: phosphoribosylglycinamide formyltransferase, irreversible | 10-Formyltetrahydrofolate + N1-(5-Phospho-D-ribosyl)glycinamide → N2-Formyl-N1-(5-phospho-D-ribosyl)glycinamide + H+ + 5,6,7,8-Tetrahydrofolate | cytosol | - | (g.241914.CDS.931 or g.241914.CDS.2163) or (g.241914.CDS.2163 or g.241914.CDS.931) | -
PRFGS: Phosphoribosylformylglycinamidine Synthase | ATP + N2-Formyl-N1-(5-phospho-D-ribosyl)glycinamide + L-glutamine + H2O → ADP + 2-(Formamido)-N1-(5-phospho-D-ribosyl)acetamidine + L-glutamate(1-) + H+ + phosphate | cytosol | 6.3.5.3 | g.241914.CDS.1418 and g.241914.CDS.1641 and g.241914.CDS.955 | -
PRAIS: phosphoribosylaminoimidazole synthase | ATP + 2-(Formamido)-N1-(5-phospho-D-ribosyl)acetamidine → ADP + 5-amino-1-(5-phospho-D-ribosyl)imidazole + 2 H+ + phosphate | cytosol | 6.3.3.1 | g.241914.CDS.1707 or g.241914.CDS.1707 | -
AIRC4: Phosphoribosylaminoimidazole carboxylase | 5-amino-1-(5-phospho-D-ribosyl)imidazole + ATP + Bicarbonate → 5-amino-1-(5-phospho-D-ribosyl)imidazole-4-carboxylate + ADP + H+ + phosphate | cytosol | - | g.241914.CDS.2669 and g.241914.CDS.2157 | -
PRASCSi: phosphoribosylaminoimidazolesuccinocarboxamide synthase | 5-amino-1-(5-phospho-D-ribosyl)imidazole-4-carboxylate + L-aspartate(1-) + ATP → (S)-2-[5-Amino-1-(5-phospho-D-ribosyl)imidazole-4-carboxamido]succinate + ADP + H+ + phosphate | cytosol | 6.3.2.6 | g.241914.CDS.1116 or g.241914.CDS.1707 | -

Genes: g.241914.CDS.954, g.241914.CDS.2071, g.241914.CDS.2669, g.241914.CDS.2157, g.241914.CDS.931, g.241914.CDS.2163, g.241914.CDS.1820, g.241914.CDS.243, g.241914.CDS.1206, g.241914.CDS.1707, g.241914.CDS.1116, g.241914.CDS.1418, g.241914.CDS.1641, g.241914.CDS.955